GCF_039832195.1 (pascalaldo/bigg_models_data): Galactose metabolism
Organism: an organism or community that the file does not name
4 reactions and 4 genes.
The model file names no subsystems; reactions are grouped by the subsystem or pathway that their identifiers have in BiGG, VMH, KEGG or MetaCyc, so a group may be only a fragment of its pathway.

1. Galactose-6-phosphate isomerase (GAL6PI)
   D-Galactose 6-phosphate <=> D-Tagatose 6-phosphate  (cytosol)
   Genes: CLOINNGCF_039832195_00670
   MetaNetX MNXR99928

2. CT6PT
   CTP + D-Tagatose 6-phosphate => CDP + H+ + D-Tagatose 1,6-biphosphate  (cytosol)
   Genes: CLOINNGCF_039832195_04580

3. UT6PT
   D-Tagatose 6-phosphate + UTP => H+ + D-Tagatose 1,6-biphosphate + UDP  (cytosol)
   Genes: CLOINNGCF_039832195_04580

4. Aldose 1-epimerase (galactose) (GALM2), EC 5.1.3.3
   Beta D-Galactose => D-Galactose  (cytosol)
   Genes: CLOINNGCF_039832195_05510 or CLOINNGCF_039832195_15340
   Rhea 28675, 28676; MetaNetX MNXR99987

Genes: CLOINNGCF_039832195_04580, CLOINNGCF_039832195_00670, CLOINNGCF_039832195_05510, CLOINNGCF_039832195_15340